Pathway: Aminobenzoate degradation - Acetobacter pasteurianus 386B
KEGG pathway apk00627
Organism: Acetobacter pasteurianus 386B (Prokaryotes > Bacteria > Alphaproteobacteria > Acetobacter)
Derived from the reference map by orthology, which does not show that the pathway is active here.
Class: Metabolism > Xenobiotics biodegradation and metabolism

## Reactions
* 4-Hydroxyphenylglyoxylate => 4-Hydroxybenzaldehyde. 4-Hydroxyphenylglyoxylate <=> 4-Hydroxybenzaldehyde + CO2 (R02672, EC 4.1.1.7). Catalysed by benzoylformate decarboxylase: APA386B_1866.
* alpha-Oxo-benzeneacetic acid => Benzaldehyde. alpha-Oxo-benzeneacetic acid <=> Benzaldehyde + CO2 (R01764, EC 4.1.1.7). Catalysed by benzoylformate decarboxylase: APA386B_1866.
* Benzonitrile => Benzoate. Benzonitrile + 2 H2O <=> Benzoate + Ammonia (R05591, EC 3.5.5.1). Catalysed by nitrilase: nitA (APA386B_1P14).
